OptFlux repository model iYL1228: Cofactor and Prosthetic Group Biosynthesis
Organism: Klebsiella pneumoniae subsp. pneumoniae MGH 78578
151 reactions and 140 genes.

1. acyl-carrier protein synthase, EC 2.7.8.7
   apoprotein + Coenzyme A → acyl carrier protein + H+ + Adenosine 3',5'-bisphosphate  (cytoplasm)
   Genes: KPN_02888

2. 4-amino-4-deoxychorismate synthase, EC 2.6.1.85
   chorismate + L-Glutamine → 4-amino-4-deoxychorismate + L-Glutamate  (cytoplasm)
   Genes: KPN_02328 and KPN_03746

3. 4-aminobenzoate synthase, EC 4.1.3.38
   4-amino-4-deoxychorismate → 4-Aminobenzoate + H+ + Pyruvate  (cytoplasm)
   Genes: KPN_01094

4. dihydropteroate synthase, EC 2.5.1.15
   4-Aminobenzoate + 6-hydroxymethyl-dihydropterin pyrophosphate → Dihydropteroate + Diphosphate  (cytoplasm)
   Genes: KPN_03587

5. dihydrofolate synthase, EC 6.3.2.12, 6.3.2.17
   ATP + Dihydropteroate + L-Glutamate → ADP + 7,8-Dihydrofolate + H+ + Phosphate  (cytoplasm)
   Genes: KPN_02705

6. dihydrofolate reductase, EC 1.5.1.3
   7,8-Dihydrofolate + H+ + Nicotinamide adenine dinucleotide phosphate - reduced ⇌ Nicotinamide adenine dinucleotide phosphate + 5,6,7,8-Tetrahydrofolate  (cytoplasm)
   Genes: KPN_00045 or KPN_01523

7. 1-deoxy-D-xylulose 5-phosphate synthase, EC 2.2.1.7
   Glyceraldehyde 3-phosphate + H+ + Pyruvate → CO2 + 1-deoxy-D-xylulose 5-phosphate  (cytoplasm)
   Genes: KPN_00372

8. 1-deoxy-D-xylulose reductoisomerase, EC 1.1.1.267
   1-deoxy-D-xylulose 5-phosphate + H+ + Nicotinamide adenine dinucleotide phosphate - reduced → 2-C-methyl-D-erythritol 4-phosphate + Nicotinamide adenine dinucleotide phosphate  (cytoplasm)
   Genes: KPN_00186

9. 2-C-methyl-D-erythritol 4-phosphate cytidylyltransferase, EC 2.7.7.60
   2-C-methyl-D-erythritol 4-phosphate + CTP + H+ → 4-(cytidine 5'-diphospho)-2-C-methyl-D-erythritol + Diphosphate  (cytoplasm)
   Genes: KPN_03109

10. 4-(cytidine 5'-diphospho)-2-C-methyl-D-erythritol kinase, EC 2.7.1.148
   4-(cytidine 5'-diphospho)-2-C-methyl-D-erythritol + ATP → 2-phospho-4-(cytidine 5'-diphospho)-2-C-methyl-D-erythritol + ADP + H+  (cytoplasm)
   Genes: KPN_02237

11. 2-C-methyl-D-erythritol 2,4-cyclodiphosphate synthase, EC 4.6.1.12
   2-phospho-4-(cytidine 5'-diphospho)-2-C-methyl-D-erythritol → 2-C-methyl-D-erythritol 2,4-cyclodiphosphate + CMP  (cytoplasm)
   Genes: KPN_03108

12. 2C-methyl-D-erythritol 2,4 cyclodiphosphate dehydratase
   2-C-methyl-D-erythritol 2,4-cyclodiphosphate + Nicotinamide adenine dinucleotide - reduced → 1-hydroxy-2-methyl-2-(E)-butenyl 4-diphosphate + H2O + Nicotinamide adenine dinucleotide  (cytoplasm)
   Genes: KPN_02845

13. 1-hydroxy-2-methyl-2-(E)-butenyl 4-diphosphate reductase (dmpp), EC 1.17.1.2
   H+ + 1-hydroxy-2-methyl-2-(E)-butenyl 4-diphosphate + Nicotinamide adenine dinucleotide - reduced → Dimethylallyl diphosphate + H2O + Nicotinamide adenine dinucleotide  (cytoplasm)
   Genes: KPN_00024

14. dimethylallyltranstransferase, EC 2.5.1.1
   Dimethylallyl diphosphate + Isopentenyl diphosphate → Geranyl diphosphate + Diphosphate  (cytoplasm)
   Genes: KPN_00373

15. geranyltranstransferase, EC 2.5.1.10
   Geranyl diphosphate + Isopentenyl diphosphate → Farnesyl diphosphate + Diphosphate  (cytoplasm)
   Genes: KPN_00373

16. Heme O synthase, EC 2.5.1.-
   Farnesyl diphosphate + H2O + Protoheme → Heme O + Diphosphate  (cytoplasm)
   Genes: KPN_00390

17. Octaprenyl pyrophosphate synthase, EC 2.5.1.90
   Farnesyl diphosphate + 5 Isopentenyl diphosphate → all-trans-Octaprenyl diphosphate + 5 Diphosphate  (cytoplasm)
   Genes: KPN_03597

18. 1,4-dihydroxy-2-naphthoate octaprenyltransferase, EC 2.5.1.74
   1,4-Dihydroxy-2-naphthoate + H+ + all-trans-Octaprenyl diphosphate → 2-Demethylmenaquinol 8 + CO2 + Diphosphate  (cytoplasm)
   Genes: KPN_04225

19. S-adenosylmethione:2-demthylmenaquinole methyltransferase (menaquinone 8), EC 2.1.1.163
   2-Demethylmenaquinol 8 + S-Adenosyl-L-methionine → S-Adenosyl-L-homocysteine + H+ + Menaquinol 8  (cytoplasm)
   Genes: KPN_04329

20. Hydroxybenzoate octaprenyltransferase, EC 2.5.1.39
   4-Hydroxybenzoate + all-trans-Octaprenyl diphosphate → 3-Octaprenyl-4-hydroxybenzoate + Diphosphate  (cytoplasm)
   Genes: KPN_04428

21. Octaprenyl-hydroxybenzoate decarboxylase, EC 4.1.1.98
   3-Octaprenyl-4-hydroxybenzoate + H+ → 2-Octaprenylphenol + CO2  (cytoplasm)
   Genes: KPN_02701 or KPN_04337

22. 2-Octaprenylphenol hydroxylase
   2-Octaprenylphenol + 0.5 O2 → 2-Octaprenyl-6-hydroxyphenol  (cytoplasm)
   Genes: KPN_04331

23. 2-octaprenyl-6-hydroxyphenol methylase, EC 2.1.1.222
   2-Octaprenyl-6-hydroxyphenol + S-Adenosyl-L-methionine → 2-Octaprenyl-6-methoxyphenol + S-Adenosyl-L-homocysteine + H+  (cytoplasm)
   Genes: KPN_02641

24. 2-octaprenyl-6-methoxyphenol hydroxylase
   2-Octaprenyl-6-methoxyphenol + 0.5 O2 → 2-Octaprenyl-6-methoxy-1,4-benzoquinol  (cytoplasm)
   Genes: KPN_03343

25. 2-Octaprenyl-6-methoxy-benzoquinol methylase, EC 2.1.1.201
   2-Octaprenyl-6-methoxy-1,4-benzoquinol + S-Adenosyl-L-methionine → 2-Octaprenyl-3-methyl-6-methoxy- 1,4-benzoquinol + S-Adenosyl-L-homocysteine + H+  (cytoplasm)
   Genes: KPN_04329

26. 2-Octaprenyl-3-methyl-6-methoxy-1,4-benzoquinol hydroxylase
   2-Octaprenyl-3-methyl-6-methoxy- 1,4-benzoquinol + 0.5 O2 → 2-Octaprenyl-3-methyl-5-hydroxy-6-methoxy-1,4-benzoquinol  (cytoplasm)
   Genes: KPN_00687

27. 3-Dimethylubiquinonol 3-methyltransferase, EC 2.1.1.64
   2-Octaprenyl-3-methyl-5-hydroxy-6-methoxy-1,4-benzoquinol + S-Adenosyl-L-methionine → S-Adenosyl-L-homocysteine + H+ + Ubiquinol-8  (cytoplasm)
   Genes: KPN_02641

28. Undecaprenyl diphosphate synthase, EC 2.5.1, 2.5.1.31, 2.5.1.
   Farnesyl diphosphate + 8 Isopentenyl diphosphate → 8 Diphosphate + Undecaprenyl diphosphate  (cytoplasm)
   Genes: KPN_00187

29. isopentenyl-diphosphate D-isomerase, EC 5.3.3.2
   Isopentenyl diphosphate ⇌ Dimethylallyl diphosphate  (cytoplasm)
   Genes: KPN_03317

30. 1-hydroxy-2-methyl-2-(E)-butenyl 4-diphosphate reductase (ipdp), EC 1.17.1.2
   H+ + 1-hydroxy-2-methyl-2-(E)-butenyl 4-diphosphate + Nicotinamide adenine dinucleotide - reduced → H2O + Isopentenyl diphosphate + Nicotinamide adenine dinucleotide  (cytoplasm)
   Genes: KPN_00024

31. Pyridoxine 5'-phosphate synthase
   1-deoxy-D-xylulose 5-phosphate + Nicotinamide adenine dinucleotide + O-Phospho-4-hydroxy-L-threonine → CO2 + H+ + 2 H2O + Nicotinamide adenine dinucleotide - reduced + Pyridoxine 5'-phosphate + Phosphate  (cytoplasm)
   Genes: KPN_02889 and KPN_00049 or KPN_01121

32. pyridoxine 5'-phosphate oxidase, EC 1.4.3.5
   O2 + Pyridoxine 5'-phosphate → Hydrogen peroxide + Pyridoxal 5'-phosphate  (cytoplasm)
   Genes: KPN_01976

33. D-alanine transaminase
   D-Alanine + Pyridoxal 5'-phosphate → Pyridoxamine 5'-phosphate + Pyruvate  (cytoplasm)
   Genes: KPN_00903 and KPN_02876

34. hypothetical enyme, EC 3.1.3.74
   H2O + Pyridoxamine 5'-phosphate → Phosphate + Pyridoxamine  (cytoplasm)

35. pyridoxamine kinase, EC 2.7.1.35
   ATP + Pyridoxamine → ADP + H+ + Pyridoxamine 5'-phosphate  (cytoplasm)
   Genes: KPN_02766

36. pyridoxamine 5'-phosphate oxidase, EC 1.4.3.5
   H2O + O2 + Pyridoxamine 5'-phosphate → Hydrogen peroxide + Ammonium + Pyridoxal 5'-phosphate  (cytoplasm)
   Genes: KPN_01976

37. alanine transaminase
   L-Alanine + Pyridoxal 5'-phosphate → Pyridoxamine 5'-phosphate + Pyruvate  (cytoplasm)
   Genes: KPN_00903 and KPN_02876

38. Pyridoxal 5-phosphate phosphatase, EC 3.1.3.74
   H2O + Pyridoxal 5'-phosphate → Phosphate + Pyridoxal  (cytoplasm)

39. pyridoxal kinase, EC 2.7.1.35
   ATP + Pyridoxal → ADP + H+ + Pyridoxal 5'-phosphate  (cytoplasm)
   Genes: KPN_02766 or KPN_01974

40. Pyridoxine 5-phosphate phosphatase, EC 3.1.3.74
   H2O + Pyridoxine 5'-phosphate → Phosphate + Pyridoxine  (cytoplasm)

41. pyridoxine kinase, EC 2.7.1.35
   ATP + Pyridoxine → ADP + H+ + Pyridoxine 5'-phosphate  (cytoplasm)
   Genes: KPN_02766

42. thiazole phosphate synthesis
   ATP + L-Cysteine + 1-deoxy-D-xylulose 5-phosphate + L-Tyrosine → 4-Hydroxy-benzyl alcohol + 4-Methyl-5-(2-phosphoethyl)-thiazole + L-Alanine + AMP + CO2 + H+ + H2O + Diphosphate  (cytoplasm)
   Genes: KPN_00369 or KPN_00375 and KPN_02862 and KPN_04373 and KPN_04371 and KPN_04374 and KPN_04372

43. thiamine-phosphate diphosphorylase, EC 2.5.1.3
   2-Methyl-4-amino-5-hydroxymethylpyrimidine diphosphate + 4-Methyl-5-(2-phosphoethyl)-thiazole + H+ → Diphosphate + Thiamin monophosphate  (cytoplasm)
   Genes: KPN_04375

44. thiamine-phosphate kinase, EC 2.7.4.16
   ATP + Thiamin monophosphate → ADP + Thiamine diphosphate  (cytoplasm)
   Genes: KPN_00369 or KPN_00375

45. 2-oxoglutarate decarboxylase, EC 4.1.1.71
   2-Oxoglutarate + H+ + Thiamine diphosphate → CO2 + Succinate semialdehyde-thiamin diphosphate anion  (cytoplasm)
   Genes: KPN_02662

46. 2-succinyl-6-hydroxy-2,4-cyclohexadiene 1-carboxylate synthase
   Isochorismate + Succinate semialdehyde-thiamin diphosphate anion → 2-Succinyl-6-hydroxy-2,4-cyclohexadiene-1-carboxylate + Pyruvate + Thiamine diphosphate  (cytoplasm)
   Genes: KPN_02662

47. O-succinylbenzoate-CoA synthase, EC 4.2.1.113
   2-Succinyl-6-hydroxy-2,4-cyclohexadiene-1-carboxylate → H2O + o-Succinylbenzoate  (cytoplasm)
   Genes: KPN_02659

48. o-succinylbenzoate-CoA ligase, EC 6.2.1.26
   ATP + Coenzyme A + o-Succinylbenzoate → AMP + Diphosphate + O-Succinylbenzoyl-CoA  (cytoplasm)
   Genes: KPN_02658

49. naphthoate synthase, EC 4.1.3.36
   O-Succinylbenzoyl-CoA → Coenzyme A + 1,4-Dihydroxy-2-naphthoate  (cytoplasm)
   Genes: KPN_02660

50. thiamin pyrophosphatase, EC 3.6.1, 3.6.1.-, 3.6.1.15
   H2O + Thiamine diphosphate → H+ + Phosphate + Thiamin monophosphate  (cytoplasm)
   Genes: KPN_01142

51. 8-amino-7-oxononanoate synthase, EC 2.3.1.47
   L-Alanine + H+ + Pimeloyl-CoA ⇌ 8-Amino-7-oxononanoate + CO2 + Coenzyme A  (cytoplasm)
   Genes: KPN_00801

52. adenosylmethionine-8-amino-7-oxononanoate transaminase, EC 2.6.1.62
   8-Amino-7-oxononanoate + S-Adenosyl-L-methionine ⇌ S-Adenosyl-4-methylthio-2-oxobutanoate + 7,8-Diaminononanoate  (cytoplasm)
   Genes: KPN_00799

53. dethiobiotin synthase, EC 6.3.3.3
   ATP + CO2 + 7,8-Diaminononanoate → ADP + Dethiobiotin + 3 H+ + Phosphate  (cytoplasm)
   Genes: KPN_00803

54. Biotin synthase, EC 2.8.1.6
   S-Adenosyl-L-methionine + Dethiobiotin + Sulfur → Biotin + 5'-Deoxyadenosine + H+ + L-Methionine  (cytoplasm)
   Genes: KPN_00800

55. 5'-deoxyadenosine nuclosidase
   5'-Deoxyadenosine + H2O → 5'-deoxyribose + Adenine  (cytoplasm)
   Genes: KPN_00174

56. gamma-glutamylcysteine synthetase, EC 6.3.2.2
   ATP + L-Cysteine + L-Glutamate → ADP + gamma-L-Glutamyl-L-cysteine + H+ + Phosphate  (cytoplasm)
   Genes: KPN_03019

57. glutathione synthetase, EC 6.3.2.3
   ATP + gamma-L-Glutamyl-L-cysteine + Glycine → ADP + Reduced glutathione + H+ + Phosphate  (cytoplasm)
   Genes: KPN_03380

58. glutathione oxidoreductase, EC 1.8.1.7
   Oxidized glutathione + H+ + Nicotinamide adenine dinucleotide phosphate - reduced ⇌ 2 Reduced glutathione + Nicotinamide adenine dinucleotide phosphate  (cytoplasm)
   Genes: KPN_03866

59. Glutamyl-tRNA synthetase, EC 6.1.1, 6.1.1.17, 6.1.1.24
   ATP + L-Glutamate + tRNA (Glu) → AMP + L-Glutamyl-tRNA(Glu) + Diphosphate  (cytoplasm)
   Genes: KPN_02750

60. glutamyl-tRNA reductase, EC 1.2.1.70
   L-Glutamyl-tRNA(Glu) + H+ + Nicotinamide adenine dinucleotide phosphate - reduced → L-Glutamate 1-semialdehyde + Nicotinamide adenine dinucleotide phosphate + tRNA (Glu)  (cytoplasm)
   Genes: KPN_02235

61. glutamate-1-semialdehyde aminotransferase, EC 5.4.3.8
   L-Glutamate 1-semialdehyde ⇌ 5-Amino-4-oxopentanoate  (cytoplasm)
   Genes: KPN_00169

62. porphobilinogen synthase, EC 4.2.1.24
   2 5-Amino-4-oxopentanoate → H+ + 2 H2O + Porphobilinogen  (cytoplasm)
   Genes: KPN_00316

63. hydroxymethylbilane synthase, EC 2.5.1.61, 4.3.1.8
   H2O + 4 Porphobilinogen → Hydroxymethylbilane + 4 Ammonium  (cytoplasm)
   Genes: KPN_04304

64. uroporphyrinogen-III synthase, EC 4.2.1.75
   Hydroxymethylbilane → H2O + Uroporphyrinogen III  (cytoplasm)
   Genes: KPN_04303

65. uroporphyrinogen methyltransferase, EC 2.1.1.107
   2 S-Adenosyl-L-methionine + Uroporphyrinogen III → 2 S-Adenosyl-L-homocysteine + dihydrosirohydrochlorin + H+  (cytoplasm)
   Genes: KPN_04302 or KPN_03754

66. sirohydrochlorin dehydrogenase (NAD), EC 1.3.1.76
   dihydrosirohydrochlorin + Nicotinamide adenine dinucleotide → H+ + Nicotinamide adenine dinucleotide - reduced + sirohydrochlorin  (cytoplasm)
   Genes: KPN_03754

67. sirohydrochlorin ferrochetalase, EC 4.99.1.4
   Fe2+ + sirohydrochlorin → 3 H+ + Siroheme  (cytoplasm)
   Genes: KPN_03754

68. uroporphyrinogen decarboxylase (uroporphyrinogen III), EC 4.1.1.37
   4 H+ + Uroporphyrinogen III → 4 CO2 + Coproporphyrinogen III  (cytoplasm)
   Genes: KPN_04379

69. coproporphyrinogen oxidase (O2 required), EC 1.3.3.3
   Coproporphyrinogen III + 2 H+ + O2 → 2 CO2 + 2 H2O + Protoporphyrinogen IX  (cytoplasm)
   Genes: KPN_02779

70. protoporphyrinogen oxidase (aerobic), EC 1.3.3.4
   1.5 O2 + Protoporphyrinogen IX → 3 H2O + Protoporphyrin  (cytoplasm)
   Genes: KPN_04344

71. protoporphyrinogen oxidase (anaerobic), EC 1.3.3.4
   3 Fumarate + Protoporphyrinogen IX → Protoporphyrin + 3 Succinate  (cytoplasm)
   Genes: KPN_04344

72. Oxygen Independent coproporphyrinogen-III oxidase, EC 1.3.98.3, 1.3.99.22
   2 S-Adenosyl-L-methionine + Coproporphyrinogen III → 2 CO2 + 2 5'-Deoxyadenosine + 2 L-Methionine + Protoporphyrinogen IX  (cytoplasm)
   Genes: KPN_04175 or KPN_03389

73. O-Phospho-4-hydroxy-L-threonine:2-oxoglutarate aminotransferase, EC 2.6.1.52
   L-Glutamate + 2-Oxo-3-hydroxy-4-phosphobutanoate ⇌ 2-Oxoglutarate + O-Phospho-4-hydroxy-L-threonine  (cytoplasm)
   Genes: KPN_00935

74. 4-Hydroxy-L-threonine synthase, EC 4.2.3, 4.2.3.1
   H2O + O-Phospho-4-hydroxy-L-threonine → 4-Hydroxy-L-threonine + Phosphate  (cytoplasm)
   Genes: KPN_00004

75. 4-amino-2-methyl-5-phosphomethylpyrimidine synthetase
   5-amino-1-(5-phospho-D-ribosyl)imidazole + H2O + Nicotinamide adenine dinucleotide → 4-Amino-2-methyl-5-phosphomethylpyrimidine + 2 Formate + 3 H+ + Nicotinamide adenine dinucleotide - reduced  (cytoplasm)
   Genes: KPN_04376

76. phosphomethylpyrimidine kinase, EC 2.7.4.7
   4-Amino-2-methyl-5-phosphomethylpyrimidine + ATP → 2-Methyl-4-amino-5-hydroxymethylpyrimidine diphosphate + ADP  (cytoplasm)
   Genes: KPN_02550

77. 2-Methyl-4-amino-5-hydroxymethylpyrimidine diphosphatase
   2-Methyl-4-amino-5-hydroxymethylpyrimidine diphosphate + H2O → 4-Amino-2-methyl-5-phosphomethylpyrimidine + H+ + Phosphate  (cytoplasm)
   Genes: KPN_00408 or KPN_01142

78. aspartate 1-decarboxylase, EC 4.1.1.11, 4.1.1.15
   L-Aspartate + H+ → beta-Alanine + CO2  (cytoplasm)
   Genes: KPN_00139

79. pantothenate synthase, EC 6.3.2.1
   beta-Alanine + ATP + (R)-Pantoate → AMP + H+ + (R)-Pantothenate + Diphosphate  (cytoplasm)
   Genes: KPN_00140

80. pantothenate kinase, EC 2.7.1.33
   ATP + (R)-Pantothenate → D-4'-Phosphopantothenate + ADP + H+  (cytoplasm)
   Genes: KPN_04352

81. phosphopantothenate-cysteine ligase, EC 6.3.2.5
   D-4'-Phosphopantothenate + CTP + L-Cysteine → N-((R)-4-Phosphopantothenoyl)-L-cysteine + CMP + H+ + Diphosphate  (cytoplasm)
   Genes: KPN_03979

82. phosphopantothenoylcysteine decarboxylase, EC 4.1.1.36
   N-((R)-4-Phosphopantothenoyl)-L-cysteine + H+ → CO2 + Pantetheine 4'-phosphate  (cytoplasm)
   Genes: KPN_03979

83. pantetheine-phosphate adenylyltransferase, EC 2.7.7.3
   ATP + H+ + Pantetheine 4'-phosphate → Dephospho-CoA + Diphosphate  (cytoplasm)
   Genes: KPN_03974

84. dephospho-CoA kinase, EC 2.7.1.24
   ATP + Dephospho-CoA → ADP + Coenzyme A + H+  (cytoplasm)
   Genes: KPN_00106

85. triphosphoribosyl-dephospho-CoA synthase, EC 2.4.2.52
   ATP + Dephospho-CoA → 2'-(5''-triphosphoribosyl)-3'-dephospho-CoA + Adenine  (cytoplasm)
   Genes: KPN_00038

86. L-aspartate oxidase
   L-Aspartate + Ubiquinone-8 → H+ + Iminoaspartate + Ubiquinol-8  (cytoplasm)
   Genes: KPN_02899

87. quinolinate synthase, EC 2.5.1.72
   Dihydroxyacetone phosphate + Iminoaspartate → 2 H2O + Phosphate + Quinolinate  (cytoplasm)
   Genes: KPN_00754

88. nicotinate-nucleotide diphosphorylase (carboxylating), EC 2.4.2.19
   2 H+ + 5-Phospho-alpha-D-ribose 1-diphosphate + Quinolinate → CO2 + Nicotinate D-ribonucleotide + Diphosphate  (cytoplasm)
   Genes: KPN_00111

89. Nicotinate-nucleotide dimethylbenzimidazole phosphoribosyltransferase, EC 2.4.2.21
   5,6-Dimethylbenzimidazole + Nicotinate D-ribonucleotide → N1-(5-Phospho-alpha-D-ribosyl)-5,6-dimethylbenzimidazole + H+ + Nicotinate  (cytoplasm)
   Genes: KPN_02463 or KPN_03182

90. alpha-ribazole 5-phosphate phosphatase, EC 3.1.3.73
   N1-(5-Phospho-alpha-D-ribosyl)-5,6-dimethylbenzimidazole + H2O → Phosphate + N1-(alpha-D-ribosyl)-5,6-dimethylbenzimidazole  (cytoplasm)
   Genes: KPN_00670

91. Adenosylcobalamin 5'-phosphate synthase, EC 2.7.8.26
   Adenosine-GDP-cobinamide + N1-(alpha-D-ribosyl)-5,6-dimethylbenzimidazole → Adenosylcobalamin + GMP + H+  (cytoplasm)
   Genes: KPN_02464

92. cob(I)alamin adenosyltransferase, EC 2.5.1.17
   ATP + Cob(I)alamin + H+ ⇌ Adenosylcobalamin + Inorganic triphosphate  (cytoplasm)
   Genes: KPN_01266

93. Cobinamide adenyltransferase, EC 2.5.1.17
   ATP + Cobinamide + H+ ⇌ Adenosyl cobinamide + Inorganic triphosphate  (cytoplasm)
   Genes: KPN_01266

94. Adenosyl cobinamide kinase, EC 2.7.1.156
   Adenosyl cobinamide + ATP → Adenosyl cobinamide phosphate + ADP + H+  (cytoplasm)
   Genes: KPN_03183

95. Adenosyl cobinamide phosphate guanyltransferase, EC 2.7.7.62
   Adenosyl cobinamide phosphate + GTP + H+ → Adenosine-GDP-cobinamide + Diphosphate  (cytoplasm)
   Genes: KPN_03183

96. nicotinic acid mononucleotide pyrophosphorylase, EC 6.3.4.21
   ATP + H2O + Nicotinate + 5-Phospho-alpha-D-ribose 1-diphosphate → ADP + Nicotinate D-ribonucleotide + Phosphate + Diphosphate  (cytoplasm)
   Genes: KPN_00967

97. L-aspartate oxidase
   L-Aspartate + Menaquinone 8 → H+ + Iminoaspartate + Menaquinol 8  (cytoplasm)
   Genes: KPN_02899

98. L-aspartate oxidase, EC 1.5.99
   L-Aspartate + Fumarate → H+ + Iminoaspartate + Succinate  (cytoplasm)
   Genes: KPN_02899

99. L-aspartate oxidase, EC 1.4.3.16
   L-Aspartate + O2 → H+ + Hydrogen peroxide + Iminoaspartate  (cytoplasm)
   Genes: KPN_02899

100. Biotin sulfoxide reductase
   d-biotin d-sulfoxide + H+ + Nicotinamide adenine dinucleotide - reduced → Biotin + H2O + Nicotinamide adenine dinucleotide  (cytoplasm)
   Genes: KPN_03909

101. Biotin sulfoxide reductase, EC 1.-.-.-
   d-biotin d-sulfoxide + H+ + Nicotinamide adenine dinucleotide phosphate - reduced → Biotin + H2O + Nicotinamide adenine dinucleotide phosphate  (cytoplasm)
   Genes: KPN_03909

102. Chorismate pyruvate lyase, EC 4.1.3.40
   chorismate → 4-Hydroxybenzoate + Pyruvate  (cytoplasm)
   Genes: KPN_04427

103. 3,4-Dihydroxy-2-butanone-4-phosphate synthase, EC 4.1.99.12
   D-Ribulose 5-phosphate → 3,4-dihydroxy-2-butanone 4-phosphate + Formate + H+  (cytoplasm)
   Genes: KPN_03454

104. riboflavin synthase, EC 2.5.1.78, 2.5.1.9
   4-(1-D-Ribitylamino)-5-aminouracil + 3,4-dihydroxy-2-butanone 4-phosphate → 6,7-Dimethyl-8-(1-D-ribityl)lumazine + 2 H2O + Phosphate  (cytoplasm)
   Genes: KPN_02000

105. riboflavin synthase, EC 2.5.1.9
   2 6,7-Dimethyl-8-(1-D-ribityl)lumazine → 4-(1-D-Ribitylamino)-5-aminouracil + Riboflavin  (cytoplasm)
   Genes: KPN_00367

106. flavin reductase, EC 1.5.1.30, 1.5.1.41
   H+ + Nicotinamide adenine dinucleotide phosphate - reduced + Riboflavin → Nicotinamide adenine dinucleotide phosphate + Reduced riboflavin  (cytoplasm)
   Genes: KPN_04338 or KPN_03119 and KPN_03118

107. flavin reductase (NAD), EC 1.5.1.36, 1.5.1.41
   H+ + Nicotinamide adenine dinucleotide - reduced + Riboflavin → Nicotinamide adenine dinucleotide + Reduced riboflavin  (cytoplasm)
   Genes: KPN_04338

108. riboflavin kinase, EC 2.7.1.26
   ATP + Riboflavin → ADP + FMN + H+  (cytoplasm)
   Genes: KPN_00020

109. FMN adenylyltransferase, EC 2.7.7.2
   ATP + FMN + H+ → Flavin adenine dinucleotide oxidized + Diphosphate  (cytoplasm)
   Genes: KPN_00020

110. FMN reductase, EC 1.5.1.-, 1.5.1.36, 1.5.1.39
   FMN + H+ + Nicotinamide adenine dinucleotide - reduced → Reduced FMN + Nicotinamide adenine dinucleotide  (cytoplasm)
   Genes: KPN_04338 or KPN_00973

111. FMN reductase, EC 1.5.1.-, 1.5.1.38, 1.5.1.39
   FMN + H+ + Nicotinamide adenine dinucleotide phosphate - reduced → Reduced FMN + Nicotinamide adenine dinucleotide phosphate  (cytoplasm)
   Genes: KPN_03119 and KPN_03118 or KPN_00973 or KPN_04338

112. 2,3-dihydroxybenzoylserine hydrolase
   2,3-dihydroxybenzoylserine + H2O → 2,3-Dihydroxybenzoate + L-Serine  (cytoplasm)

113. 2,3-dihydro-2,3-dihydroxybenzoate dehydrogenase, EC 1.3.1.28
   2,3-Dihydro-2,3-dihydroxybenzoate + Nicotinamide adenine dinucleotide ⇌ 2,3-Dihydroxybenzoate + H+ + Nicotinamide adenine dinucleotide - reduced  (cytoplasm)
   Genes: KPN_00614

114. 2,3-dihydroxybenzoate adenylate synthase, EC 2.7.7.58
   2,3-Dihydroxybenzoate + ATP + H+ → (2,3-Dihydroxybenzoyl)adenylate + Diphosphate  (cytoplasm)
   Genes: KPN_00612

115. enterochelin synthase
   3 (2,3-Dihydroxybenzoyl)adenylate + 3 L-seryl-AMP → 6 AMP + Enterochelin + 9 H+  (cytoplasm)
   Genes: KPN_00601

116. (L-seryl)adenylate synthase
   ATP + H+ + L-Serine ⇌ Diphosphate + L-seryl-AMP  (cytoplasm)
   Genes: KPN_00605

117. dihydroneopterin aldolase
   Dihydroneopterin → 6-hydroxymethyl dihydropterin + Glycolaldehyde  (cytoplasm)
   Genes: KPN_03462

118. 6-hydroxymethyl-dihydropterin pyrophosphokinase, EC 2.7.6.3
   6-hydroxymethyl dihydropterin + ATP → 6-hydroxymethyl-dihydropterin pyrophosphate + AMP + H+  (cytoplasm)
   Genes: KPN_00142

119. 1-Deoxy-D-xylulose kinase, EC 2.7.1
   ATP + 1-deoxy-D-xylulose → ADP + 1-deoxy-D-xylulose 5-phosphate + H+  (cytoplasm)
   Genes: KPN_03928

120. Erythrose 4-phosphate dehydrogenase, EC 1.2.1.72
   D-Erythrose 4-phosphate + H2O + Nicotinamide adenine dinucleotide ⇌ 4-Phospho-D-erythronate + 2 H+ + Nicotinamide adenine dinucleotide - reduced  (cytoplasm)
   Genes: KPN_03356

121. Erythronate 4-phosphate (4per) dehydrogenase, EC 1.1.1.290
   4-Phospho-D-erythronate + Nicotinamide adenine dinucleotide ⇌ H+ + Nicotinamide adenine dinucleotide - reduced + 2-Oxo-3-hydroxy-4-phosphobutanoate  (cytoplasm)
   Genes: KPN_02710

122. FAD reductase, EC 1.5.1.36, 1.5.1.37, 1.5.1.45
   Flavin adenine dinucleotide oxidized + H+ + Nicotinamide adenine dinucleotide - reduced → Flavin adenine dinucleotide reduced + Nicotinamide adenine dinucleotide  (cytoplasm)
   Genes: KPN_04338

123. FAD reductase, EC 1.5.1.30, 1.5.1.45
   Flavin adenine dinucleotide oxidized + H+ + Nicotinamide adenine dinucleotide phosphate - reduced → Flavin adenine dinucleotide reduced + Nicotinamide adenine dinucleotide phosphate  (cytoplasm)
   Genes: KPN_03119 and KPN_03118

124. formaldehyde dehydrogenase, EC 1.1.1, 1.1.1.284
   hydroxymethylglutathione + Nicotinamide adenine dinucleotide ⇌ S-Formylglutathione + H+ + Nicotinamide adenine dinucleotide - reduced  (cytoplasm)
   Genes: KPN_01952

125. S-Formylglutathione hydralase, EC 3.1.2.12
   S-Formylglutathione + H2O → Formate + Reduced glutathione + H+  (cytoplasm)
   Genes: KPN_02592

126. Fe(III) reduction
   Flavin adenine dinucleotide reduced + 2 Fe3+ → Flavin adenine dinucleotide oxidized + 2 Fe2+ + 2 H+  (cytoplasm)
   Genes: KPN_04338

127. GDP diphosphokinase, EC 2.7.6.5
   ATP + GDP → AMP + H+ + Guanosine 3',5'-bis(diphosphate)  (cytoplasm)
   Genes: KPN_03998 or KPN_03126

128. guanosine-3',5'-bis(diphosphate) 3'-diphosphatase, EC 3.1.7.2
   H2O + Guanosine 3',5'-bis(diphosphate) → GDP + Diphosphate  (cytoplasm)
   Genes: KPN_03998

129. glutathione hydralase (periplasmic), EC 3.4.19, 3.4.19.13
   Reduced glutathione + H2O → Cys-Gly + L-Glutamate  (periplasm)
   Genes: KPN_03807

130. GTP cyclohydrolase I, EC 3.5.4.16
   GTP + H2O → 2-Amino-4-hydroxy-6-(erythro-1,2,3-trihydroxypropyl)dihydropteridine triphosphate + Formate + H+  (cytoplasm)
   Genes: KPN_02591

131. dihydroneopterin triphosphate 2'-epimerase, EC 5.1.99.
   2-Amino-4-hydroxy-6-(erythro-1,2,3-trihydroxypropyl)dihydropteridine triphosphate ⇌ dihydromonapterin-triphosphate  (cytoplasm)
   Genes: KPN_02693

132. Dihydroneopterin triphosphate pyrophosphatase, EC 3.6.1.67
   2-Amino-4-hydroxy-6-(erythro-1,2,3-trihydroxypropyl)dihydropteridine triphosphate + H2O → Dihydroneopterin monophosphate + H+ + Diphosphate  (cytoplasm)
   Genes: KPN_02379 or KPN_00103

133. GTP cyclohydrolase II (25drapp), EC 3.5.4.25
   GTP + 3 H2O → 2,5-Diamino-6-(ribosylamino)-4-(3H)-pyrimidinone 5'-phosphate + Formate + 2 H+ + Diphosphate  (cytoplasm)
   Genes: KPN_01273

134. diaminohydroxyphosphoribosylaminopryrimidine deaminase (25drapp), EC 3.5.4.26
   2,5-Diamino-6-(ribosylamino)-4-(3H)-pyrimidinone 5'-phosphate + H+ + H2O → 5-Amino-6-(5'-phosphoribosylamino)uracil + Ammonium  (cytoplasm)
   Genes: KPN_00366

135. 5-amino-6-(5-phosphoribosylamino)uracil reductase, EC 1.1.1.193
   5-Amino-6-(5'-phosphoribosylamino)uracil + H+ + Nicotinamide adenine dinucleotide phosphate - reduced → 5-Amino-6-(5'-phosphoribitylamino)uracil + Nicotinamide adenine dinucleotide phosphate  (cytoplasm)
   Genes: KPN_00366

136. GTP diphosphokinase, EC 2.7.6.5
   ATP + GTP → AMP + Guanosine 3'-diphosphate 5'-triphosphate + H+  (cytoplasm)
   Genes: KPN_03126

137. guanosine-5'-triphosphate,3'-diphosphate diphosphatase, EC 3.6.1.11, 3.6.1.40
   Guanosine 3'-diphosphate 5'-triphosphate + H2O → H+ + Phosphate + Guanosine 3',5'-bis(diphosphate)  (cytoplasm)
   Genes: KPN_04280

138. hydroxyethylthiazole kinase, EC 2.7.1.50
   4-Methyl-5-(2-hydroxyethyl)-thiazole + ATP → 4-Methyl-5-(2-phosphoethyl)-thiazole + ADP + H+  (cytoplasm)
   Genes: KPN_02551

139. hydroxymethylpyrimidine kinase (ATP), EC 2.7.1.49
   4-Amino-5-hydroxymethyl-2-methylpyrimidine + ATP → 4-Amino-2-methyl-5-phosphomethylpyrimidine + ADP + H+  (cytoplasm)
   Genes: KPN_02760 or KPN_02550

140. isochorismate synthase, EC 5.4.4.2
   chorismate ⇌ Isochorismate  (cytoplasm)
   Genes: KPN_02663

141. isochorismatase, EC 3.3.2.1
   H2O + Isochorismate → 2,3-Dihydro-2,3-dihydroxybenzoate + Pyruvate  (cytoplasm)
   Genes: KPN_00613

142. Isochorismate Synthase
   chorismate → Isochorismate  (cytoplasm)
   Genes: KPN_00611

143. 3-methyl-2-oxobutanoate hydroxymethyltransferase, EC 2.1.2.11
   3-Methyl-2-oxobutanoate + H2O + 5,10-Methylenetetrahydrofolate → 2-Dehydropantoate + 5,6,7,8-Tetrahydrofolate  (cytoplasm)
   Genes: KPN_00141

144. 2-dehydropantoate 2-reductase, EC 1.1.1.169
   2-Dehydropantoate + H+ + Nicotinamide adenine dinucleotide phosphate - reduced → Nicotinamide adenine dinucleotide phosphate + (R)-Pantoate  (cytoplasm)
   Genes: KPN_00378 or KPN_04273

145. NAD diphosphatase, EC 3.6.1.22, 3.6.1.9
   H2O + Nicotinamide adenine dinucleotide → AMP + 2 H+ + NMN  (cytoplasm)
   Genes: KPN_04378 or KPN_02758

146. nicotinamide-nucleotide adenylyltransferase, EC 2.7.7.1, 2.7.7.18
   ATP + H+ + NMN → Nicotinamide adenine dinucleotide + Diphosphate  (cytoplasm)
   Genes: KPN_00671 or KPN_04845

147. NMN nucleosidase, EC 3.2.2.14
   H2O + NMN → H+ + Nicotinamide + alpha-D-Ribose 5-phosphate  (cytoplasm)

148. nicotinamidase, EC 3.5.1.19
   H2O + Nicotinamide → Nicotinate + Ammonium  (cytoplasm)
   Genes: KPN_01202

149. NAD kinase, EC 2.7.1.23
   ATP + Nicotinamide adenine dinucleotide → ADP + H+ + Nicotinamide adenine dinucleotide phosphate  (cytoplasm)
   Genes: KPN_02937

150. NAD synthase (nh3), EC 6.3.1.5, 6.3.5.1
   ATP + Deamino-NAD+ + Ammonium → AMP + H+ + Nicotinamide adenine dinucleotide + Diphosphate  (cytoplasm)
   Genes: KPN_01228

151. thiamine kinase, EC 2.7.1.89
   ATP + Thiamin → ADP + H+ + Thiamin monophosphate  (cytoplasm)
   Genes: KPN_01103